One subsystem of AGORA2 Streptococcus agalactiae FSL S3 102, a genome-scale metabolic model of Streptococcus agalactiae FSL S3 102, version 2.01: 3 reactions and 5 genes.

1. L-ascorbate 6-phosphate lactonase, EC 3.1.1.-
   L-ascorbate-6-phosphate + H2O -> 3-keto-L-gulonate-6-phosphate + H+  (cytosol)
   Genes: SAG0040_RS11845
   MetaNetX MNXR68413

2. galactarate dehydratase, EC 4.2.1.42
   D-Galactarate -> 5-Dehydro-4-deoxy-D-glucarate + H2O  (cytosol)
   Genes: SAG0040_RS11165 or SAG0040_RS10690 or WP_000134275.1
   MetaNetX MNXR2498

3. L-Gulono-1,4-lactone lactonohydrolase
   L-gulono-1,4-lactone + H2O <-> L-gulonate + H+  (cytosol)
   Genes: WP_000240199.1

Subsystem: Ascorbate and aldarate metabolism